A KEGG organism pathway
Organism: Pantoea sp. X85 (Prokaryotes > Bacteria > Enterobacteria > Pantoea)
Genes are placed on KEGG's reference pathway by orthology. The organism may not use every step.
Only part of this genome's gene assignments is listed here.

Reactions
- 3-Chloro-2-methyldienelactone => 3-Chloro-2-methylmaleylacetate. 3-Chloro-2-methyldienelactone + H2O <=> 3-Chloro-2-methylmaleylacetate (R09220, EC 3.1.1.45). Catalysed by carboxymethylenebutenolidase: yghX (P6287_16070).
- 2-Chloro-5-methyl-cis-dienelactone => 2-Chloro-5-methylmaleylacetate. 2-Chloro-5-methyl-cis-dienelactone + H2O <=> 2-Chloro-5-methylmaleylacetate (R09222, EC 3.1.1.45). Catalysed by carboxymethylenebutenolidase: yghX.

This pathway is Toluene degradation - Pantoea sp. X85.
KEGG pathway pane00623
Class: Metabolism > Xenobiotics biodegradation and metabolism
